model_spneumoniaeR6 (BioSystemsUM/BioISO): Biomass Pathway
Organism: an organism or community that the file does not name
13 reactions and 8 genes.

1. 0.009696Diglucosyldiacylglycerol+0.0136Cardiolipin+0.006048Phosphatidylglycerol+0.00126monoglucosyl-diacylglycerol=>Lipid
   0.422465 Cardiolipin + 0.301192 Diglucosyl-diacylglycerol + 0.0397614 3-D-Glucosyl-1,2-diacylglycerol + 0.187872 Phosphatidylglycerol → Lipid  (cytoplasmic)

2. Biomass assembly equation
   0.59 e-Protein + 0.26 e-CellWall + 0.03016 Lipoteichoic acid + 0.00867 e-DNA + 0.04034 e-RNA + 0.01282 Lipid + 0.058 e-Cofactor → Biomass  (cytoplasmic)

3. Biomass_growth
   63 H2O [cytoplasmic] + Biomass [cytoplasmic] + 63 ATP [cytoplasmic] → Biomass [extracellular] + 63 Orthophosphate [cytoplasmic] + 63 ADP [cytoplasmic]

4. ATP+H2O=>ADP+Pi
   H2O + ATP → Orthophosphate + ADP  (cytoplasmic)

5. 0.1741Ribitol-phosphate+0.3483UDP-GalNAc+0.3234Choline-phosphate+0.1542alpha-D-Glucose=>1TeichoicAcid+0.3483UDP+0.1542Orthophosphate
   0.3483 UDP-N-acetyl-D-galactosamine + 0.3234 Choline phosphate + 0.1542 alpha-D-Glucose 6-phosphate + 0.1741 D-Ribitol 5-phosphate → 0.3483 UDP + 0.1542 Orthophosphate + Teichoic acid  (cytoplasmic)

6. 0.2708[GlcNAc-(1->4)-Mur2Ac(oyl-L-Ala-g-D-Glu-L-Lys-D-Ala-D-Ala)]n-diphosphoundecaprenol+1.1475TeichoicAcid=>1.0e-Cellwall
   0.1947 [GlcNAc-(1->4)-Mur2Ac(oyl-L-Ala-g-D-Glu-L-Lys-D-Ala-D-Ala)]n-diphosphoundecaprenol + 2.1973 Teichoic acid → e-CellWall  (cytoplasmic)
   Genes: pbp1b and spr0776 and spr0540 and spr0304 and spr0541 and pbp2a and pbpA and spr0544

7. 0.1716224050692187L-Histidine+0.5529199252128812L-Serine+0.08276728785971742L-Tryptophane+0.3620823366872725Glutamine+0.9113012242061165L-Leucyl-tRNA+0.41489387863974053L-Phenylalanyl-tRNA(Phe)+0.6510049772430228L-Alanyl-tRNA+0.5859573514857782Glycyl-tRNA(Gly)+0.6482405286797214L-Isoleucyl-tRNA(Ile)+0.39308041565937335L-Asparaginyl-tRNA(Asn)+0.6455365052216288L-Glutamyl-tRNA(Glu)+0.6185718020222135L-Valyl-tRNA(Val)+0.29424004981412216L-Prolyl-tRNA(Pro)+0.48335552284128086L-Threonyl-tRNA(Thr)+0.4891563329413231L-Aspartyl-tRNA(Asp)+0.36561720534198583L-Arginyl-tRNA(Arg)+0.22346714533834633L-Methionyl-tRNA+0.6121969534226881L-Lysyl-tRNA+0.34046525529883387L-Tyrosyl-tRNA(Tyr)+0.054020044056643436L-Cysteinyl-tRNA(Cys)=>0.5859573514857782tRNA(Gly)+0.6455365052216288tRNA(Glu)+0.9113012242061165tRNA(Leu)+0.4891563329413231tRNA(Asp)+1e-Protein+0.22346714533834633tRNA(Met)+0.5529199252128812tRNA(Ser)+0.48335552284128086tRNA(Thr)+0.6510049772430228tRNA(ala)+0.41489387863974053tRNA(Phe)+0.29424004981412216tRNA(Pro)+0.3620823366872725tRNA(Gln)+0.34046525529883387tRNA(Tyr)+0.6121969534226881tRNA(Lys)+0.39308041565937335tRNA(Asn)+0.6185718020222135tRNA(Val)+0.054020044056643436tRNA(Cys)+0.6482405286797214tRNA(Ile)+0.36561720534198583tRNA(Arg)+0.08276728785971742tRNA(Trp)+0.1716224050692187tRNA(His)+8.90049714704191H2O
   0.618572 L-Valine + 0.171622 L-Histidine + 0.362082 L-Glutamine + 0.612197 L-Lysine + 0.340465 L-Tyrosine + 0.585957 Glycine + 0.39308 L-Asparagine + 0.05402 L-Cysteine + 0.223467 L-Methionine + 0.29424 L-Proline + 0.489156 L-Aspartate + 0.0827673 L-Tryptophan + 0.911301 L-Leucine + 0.365617 L-Arginine + 0.651005 L-Alanine + 0.483356 L-Threonine + 0.414894 L-Phenylalanine + 0.648241 L-Isoleucine + 0.55292 L-Serine + 0.645537 L-Glutamate → 8.9005 H2O + e-Protein  (cytoplasmic)

8. FMN+NAD+CoA+THF+Pyridoxalphosphate+Thiaminediphosphate+SAM+NADP+Riboflavin+FAD+5-MT+10-FT+Biotin+Cadaverine+Putrescine+Spermidine+Spermine=>1.0e-Cofactor
   0.1321 Tetrahydrofolate + 0.079 NADP+ + 0.0749 FAD + 0.0766 CoA + 0.1563 Riboflavin + 0.238 Pyridoxal phosphate + 0.5757 Cadaverine + 0.405 Spermidine + 0.128 5-Methyltetrahydrofolate + 0.0885 NAD+ + 0.1383 Thiamin diphosphate + 0.1476 S-Adenosyl-L-methionine + 0.6673 Putrescine + 0.1289 FMN + 0.1242 10-Formyltetrahydrofolate + 0.2907 Spermine + 0.2408 Biotin → e-Cofactor  (cytoplasmic)

9. 0.9744577478875543dTTP+0.6447034016933807dGTP+0.6409242734379085dCTP+0.9769681688001178dATP=>3.237053591818961PPI+1e-DNA
   0.640924 dCTP + 0.976968 dATP + 0.644703 dGTP + 0.974458 dTTP → e-DNA + 3.23705 Diphosphate  (cytoplasmic)

10. 0.2941hexadecanoyl-[acyl-carrierprotein]+0.0913myristoyl-[acyl-carrierprotein]+0.1457octadecanoyl-[acyl-carrierprotein]+0.0061tetradecenoyl-[acyl-carrierprotein]+0.027hexadecenoyl-[acyl-carrierprotein]+0.4359octadecenoyl-[acyl-carrierprotein]=>Acyl-[acyl-carrierprotein]
   0.049 Octadecanoyl-[acyl-carrier protein] + 0.115 (2E)-Octadecenoyl-[acp] + 0.479 Hexadecanoyl-[acp] + 0.109 Tetradecanoyl-[acp] + 0.055 Dodecanoyl-[acyl-carrier protein] + 0.193 trans-Hexadec-2-enoyl-[acp] → Acyl-[acyl-carrier protein]  (cytoplasmic)

11. 1Acyl-ACP+500H20=>1Fattyacid+500ACP
   H2O + Acyl-[acyl-carrier protein] → Acyl-carrier protein + Fatty acid  (cytoplasmic)

12. 0.0370Glycerol+0.0741Fattyacid+0.1481Ribitol-phosphate+0.3333UDP-GalNAc+0.2222Choline-phosphate+0.1852alpha-D-Glucose6-phosphate=>1TeichoicAcid+0.3333UDP+0.7891Orthophosphate
   0.1792 Glycerol + 1.6124 UDP-N-acetyl-D-galactosamine + 1.0749 Choline phosphate + 0.7891 alpha-D-Glucose 6-phosphate + 0.7166 D-Ribitol 5-phosphate + 0.3583 Fatty acid → Lipoteichoic acid + 1.6124 UDP + 0.7891 Orthophosphate  (cytoplasmic)

13. 0.8065821427536253ATP+0.6500803664605193CTP+0.7002535840059643UTP+0.9318578093593387GTP=>3.0887739025794474PPI+1e-RNA
   0.806582 ATP + 0.931858 GTP + 0.65008 CTP + 0.700254 UTP → e-RNA + 3.08877 Diphosphate  (cytoplasmic)

Genes: pbp1b, spr0776, spr0540, spr0304, spr0541, pbp2a, pbpA, spr0544